One subsystem of SRR22360833_bin.13 (ParkinsonLab/Chicken_microbiome), a genome-scale metabolic model of an organism or community that the file does not name: 3 reactions and 1 gene.

1. O-acetyl-L-homoserine:methanethiol 3-amino-3-carboxypropyltransferase, EC 2.5.1.49
   MTTL + O-Acetyl-L-homoserine => H+ + Acetate + L-Methionine  (cytosol)
   Genes: k141_172060_3061_4317
   KEGG R00651; MetaNetX MNXR95634

2. O-acetyl-L-homoserine:hydrogen sulfide S-(3-amino-3-carboxypropyl)transferase, EC 2.5.1.49
   O-Acetyl-L-homoserine + H2S => Acetate + Homocysteine  (cytosol)
   Genes: k141_172060_3061_4317
   KEGG R01287; MetaNetX MNXR95631

3. O3-acetyl-L-serine:thiosulfate 2-amino-2-carboxyethyltransferase (reducing, L-cysteine-forming), EC 2.5.1.49
   O-Acetyl-L-serine + H2S2O3 + trdrd => H+ + Acetate + L-Cysteine + trdox + Sulfite  (cytosol)
   Genes: k141_172060_3061_4317
   KEGG R04859; MetaNetX MNXR95636

Subsystem: L-homocysteine biosynthesis